One subsystem of Generated by homology with MetaCyc database (JunGeng/Microbiota-D3), a genome-scale metabolic model of Coprococcus comes ATCC 27758: 3 reactions and 4 genes.

- (R)-3-Hydroxydecanoyl-[acyl-carrier protein] → O-(S-2E-decenoylpantetheine-4'-phosphoryl)-L-serine residue + H2O in the system. (R)3-hydroxydecenoyl-[acp]-[acyl-carrier protein]hydro-lyase (trans-Delta2-decenoyl-[acyl-carrier-protein]-forming);(R)-3-hydroxydecanoyl-[acp] dehydratase;(3R)-3-hydroxydecanoyl-[acyl-carrier protein] dehydratase;3-hydroxydecanoyl-[acp] dehydrase;(3R)-3-hydroxydecanoyl-[acp] dehydratase;3-hydroxydecanoyl-[acyl-carrier-protein] dehydratase (EC 2.3.1.86, 2.3.1.85, 4.2.1.59), encoded by fabZ [WP_008372752.1].
- Crotonyl-ACPs + NADH + H+ → Butyryl-ACP + NAD+ in the system. crotonyl-[acyl-carrier-protein] reductase (NADH);crotonyl-[acp] reductase (EC 1.3.1.9), encoded by fabK [WP_008372744.1].
- Acetoacetyl-ACP + NADPH + H+ → Beta-3-hydroxybutyryl-ACPs + NADP+ in the system. acetoacetyl-[acp] reductase;acetoacyl-[acp] reductase;acetoacetyl-[acyl-carrier-protein]:NADPH+ oxidoreductase;acetoacetyl-[acyl-carrier protein] reductase;3-oxoacyl-[acyl-carrier-protein] reductase (EC 2.3.1.86, 2.3.1.85, 1.1.1.100), encoded by ymfI [WP_008371467.1] or fabG [WP_008372747.1].

Genes: fabZ, fabK, ymfI, fabG

Subsystem: palmitate biosynthesis II (bacteria and plants)